A KEGG organism pathway
Organism: Flavobacterium endoglycinae (Prokaryotes > Bacteria > Bacteroidota > Flavobacterium) (part 7 of 7)
Derived from the reference map by orthology, which does not show that the pathway is active here.

Further reactions:
L-Ribulose 5-phosphate <=> L-Ribulose. ATP + L-Ribulose <=> ADP + L-Ribulose 5-phosphate (R02439, EC 2.7.1.16). Catalysed by L-ribulokinase: J0383_10565.
Molybdoenzyme molybdenum cofactor <=> Guanylyl molybdenum cofactor. Molybdoenzyme molybdenum cofactor + GTP <=> Guanylyl molybdenum cofactor + Diphosphate (R11581, EC 2.7.7.77). Catalysed by molybdenum cofactor guanylyltransferase: J0383_18145.
Molybdoenzyme molybdenum cofactor <=> Cytidylyl molybdenum cofactor. Molybdoenzyme molybdenum cofactor + CTP <=> Cytidylyl molybdenum cofactor + Diphosphate (R11582, EC 2.7.7.76). Catalysed by molybdenum cofactor cytidylyltransferase: J0383_20615.
Propanoate <=> Propanoyl-CoA. ATP + Propanoate + CoA <=> AMP + Diphosphate + Propanoyl-CoA (R00925, EC 6.2.1.1). Catalysed by acetyl-CoA synthetase: acs.
Propanoate <=> Propanoyl phosphate. ATP + Propanoate <=> ADP + Propanoyl phosphate (R01353, EC 2.7.2.1). Catalysed by acetate kinase: J0383_01835.
D-Tagatose 6-phosphate <=> D-Tagatose 1,6-bisphosphate. D-Tagatose 6-phosphate + ATP <=> D-Tagatose 1,6-bisphosphate + ADP (R03236, EC 2.7.1.11). Catalysed by 6-phosphofructokinase 1: pfkA.
D-Tagatose 6-phosphate <=> D-Tagatose 1,6-bisphosphate. CTP + D-Tagatose 6-phosphate <=> CDP + D-Tagatose 1,6-bisphosphate (R03237, EC 2.7.1.11). Catalysed by 6-phosphofructokinase 1: pfkA.
D-Tagatose 6-phosphate <=> D-Tagatose 1,6-bisphosphate. UTP + D-Tagatose 6-phosphate <=> UDP + D-Tagatose 1,6-bisphosphate (R03238, EC 2.7.1.11). Catalysed by 6-phosphofructokinase 1: pfkA.
D-Tagatose 6-phosphate <=> D-Tagatose 1,6-bisphosphate. ITP + D-Tagatose 6-phosphate <=> IDP + D-Tagatose 1,6-bisphosphate (R03239, EC 2.7.1.11). Catalysed by 6-phosphofructokinase 1: pfkA.
Agmatine <=> N-Carbamoylputrescine. Agmatine + H2O <=> N-Carbamoylputrescine + Ammonia (R01416, EC 3.5.3.12). Catalysed by agmatine deiminase: J0383_01270.
N-Carbamoylputrescine <=> Putrescine. N-Carbamoylputrescine + H2O <=> Putrescine + CO2 + Ammonia (R01152, EC 3.5.1.53). Catalysed by N-carbamoylputrescine amidase: J0383_01285.
4-Aminobutyraldehyde <=> 4-Aminobutanoate. 4-Aminobutyraldehyde + NADP+ + H2O <=> 4-Aminobutanoate + NADPH + H+ (R01986, EC 1.2.1.3). Catalysed by aldehyde dehydrogenase (NAD+): J0383_07465, J0383_17730.
4-Aminobutyraldehyde <=> 4-Aminobutanoate. 4-Aminobutyraldehyde + NAD+ + H2O <=> 4-Aminobutanoate + NADH + H+ (R02549, EC 1.2.1.3). Catalysed by aldehyde dehydrogenase (NAD+): J0383_07465, J0383_17730.
Putrescine <=> N-Acetylputrescine. Acetyl-CoA + Putrescine <=> CoA + N-Acetylputrescine (R01154, EC 2.3.1.57). Catalysed by diamine N-acetyltransferase: J0383_15895.
L-Glutamate 5-semialdehyde <=> L-Glutamate. L-Glutamate 5-semialdehyde + NAD+ + H2O <=> L-Glutamate + NADH + H+ (R00245, EC 1.2.1.88). Catalysed by 1-pyrroline-5-carboxylate dehydrogenase: pruA.
3'-Phosphoadenylyl sulfate <=> Adenylyl sulfate. 3'-Phosphoadenylyl sulfate + H2O <=> Adenylyl sulfate + Orthophosphate (R00508, EC 3.1.3.7). Catalysed by bifunctional oligoribonuclease and PAP phosphatase NrnA: J0383_03495.
D-Galactose <=> D-Tagatose (R13545, EC 5.3.1.4). Catalysed by L-arabinose isomerase: araA.
Arabinan <=> L-Arabinose. Arabinan + H2O <=> Arabinan + L-Arabinose (R01762, EC 3.2.1.55). Catalysed by alpha-L-arabinofuranosidase: J0383_10585; arabinoxylan arabinofuranohydrolase: J0383_05020.
Lactose <=> alpha-D-Glucose + D-Galactose. Lactose + H2O <=> alpha-D-Glucose + D-Galactose (R01678, EC 3.2.1.23). Catalysed by beta-galactosidase: J0383_01135, J0383_05385, J0383_12270, J0383_20575, J0383_20655, J0383_20975, J0383_21110, J0383_21950, J0383_23585, J0383_23590.
Raffinose <=> Sucrose. Raffinose + H2O <=> D-Galactose + Sucrose (R01103, EC 3.2.1.22). Catalysed by alpha-galactosidase: J0383_16510.
Raffinose <=> Melibiose. Raffinose + H2O <=> Melibiose + D-Fructose (R02410, EC 3.2.1.26). Catalysed by beta-fructofuranosidase: J0383_21690.
Melibiose <=> D-Glucose. Melibiose + H2O <=> D-Galactose + D-Glucose (R01101, EC 3.2.1.22). Catalysed by alpha-galactosidase: J0383_16510.
Stachyose <=> D-Gal alpha 1->6D-Gal alpha 1->6D-Glucose. Stachyose + H2O <=> D-Gal alpha 1->6D-Gal alpha 1->6D-Glucose + D-Fructose (R03635, EC 3.2.1.26). Catalysed by beta-fructofuranosidase: J0383_21690.
D-Gal alpha 1->6D-Gal alpha 1->6D-Glucose <=> D-Galactose. D-Gal alpha 1->6D-Gal alpha 1->6D-Glucose + H2O <=> D-Galactose + Melibiose (R05549, EC 3.2.1.22). Catalysed by alpha-galactosidase: J0383_16510.
Raffinose <=> Stachyose. Stachyose + H2O <=> Raffinose + D-Galactose (R03634, EC 3.2.1.22). Catalysed by alpha-galactosidase: J0383_16510.
sn-Glycerol 3-phosphate <=> Glycerone phosphate. sn-Glycerol 3-phosphate + NAD+ <=> Glycerone phosphate + NADH + H+ (R00842, EC 1.1.1.94). Catalysed by glycerol-3-phosphate dehydrogenase (NAD(P)+): J0383_12335.
sn-Glycerol 3-phosphate <=> Glycerone phosphate. sn-Glycerol 3-phosphate + NADP+ <=> Glycerone phosphate + NADPH + H+ (R00844, EC 1.1.1.94). Catalysed by glycerol-3-phosphate dehydrogenase (NAD(P)+): J0383_12335.
sn-Glycerol 3-phosphate <=> Glycerone phosphate. sn-Glycerol 3-phosphate + FAD <=> Glycerone phosphate + FADH2 (R00848, EC 1.1.5.3). Catalysed by glycerol-3-phosphate dehydrogenase: J0383_16835.
1,2-Diacyl-sn-glycerol <=> Phosphatidate. ATP + 1,2-Diacyl-sn-glycerol <=> ADP + Phosphatidate (R02240, EC 2.7.1.107). Catalysed by diacylglycerol kinase (ATP): J0383_04665.
N-Acetyl-D-glucosamine 6-phosphate <=> N-Acetylmuramic acid 6-phosphate. (R)-Lactate + N-Acetyl-D-glucosamine 6-phosphate <=> N-Acetylmuramic acid 6-phosphate + H2O (R08555, EC 4.2.1.126). Catalysed by N-acetylmuramic acid 6-phosphate etherase: murQ (J0383_02955).
Phytic acid <=> D-myo-Inositol 1,2,4,5,6-pentakisphosphate. Phytic acid + H2O <=> D-myo-Inositol 1,2,4,5,6-pentakisphosphate + Orthophosphate (R03371, EC 3.1.3.8). Catalysed by 3-phytase: J0383_09090.
Lactosylceramide <=> Globotriaosylceramide. H2O + Globotriaosylceramide <=> D-Galactose + Lactosylceramide (R05961, EC 3.2.1.22). Catalysed by alpha-galactosidase: J0383_16510.
Globotriaosylceramide <=> Globoside. H2O + Globoside <=> N-Acetyl-D-galactosamine + Globotriaosylceramide (R05963, EC 3.2.1.52). Catalysed by hexosaminidase: J0383_05380, J0383_12780, J0383_18580.
GM3 <=> GM2. GM2 + H2O <=> GM3 + N-Acetyl-D-galactosamine (R06004, EC 3.2.1.52). Catalysed by hexosaminidase: J0383_05380, J0383_12780, J0383_18580.
Pectate <=> 4-(4-Deoxy-alpha-D-gluc-4-enuronosyl)-D-galacturonate. Pectate <=> 4-(4-Deoxy-alpha-D-gluc-4-enuronosyl)-D-galacturonate + Pectate (R02361, EC 4.2.2.2). Catalysed by pectate lyase: J0383_02560.
5-Dehydro-4-deoxy-D-glucuronate <=> (4S)-4,6-Dihydroxy-2,5-dioxohexanoate (R04383, EC 5.3.1.17). Catalysed by 4-deoxy-L-threo-5-hexosulose-uronate ketol-isomerase: kduI (J0383_20325).
4-Deoxy-L-threo-hex-4-enopyranuronate <=> 5-Dehydro-4-deoxy-D-glucuronate (R13196, EC 4.2.99.25). Catalysed by unsaturated pyranuronate lyase: J0383_04290.
D-Glucose 6-phosphate <=> D-Fructose 6-phosphate (R00771, EC 5.3.1.9). Catalysed by glucose-6-phosphate isomerase: pgi.
Lactosylceramide <=> Glucosylceramide. Lactosylceramide + H2O <=> Glucosylceramide + D-Galactose (R03355, EC 3.2.1.23). Catalysed by beta-galactosidase: J0383_01135, J0383_05385, J0383_12270, J0383_20575, J0383_20655, J0383_20975, J0383_21110, J0383_21950, J0383_23585, J0383_23590.
Lactosylceramide sulfate <=> Gangliotriaosylceramide-II3 sulfate. Gangliotriaosylceramide-II3 sulfate + H2O <=> Lactosylceramide sulfate + N-Acetyl-D-galactosamine (R12963, EC 3.2.1.52). Catalysed by hexosaminidase: J0383_05380, J0383_12780, J0383_18580.
Glutathione <=> Cys-Gly. Glutathione + H2O <=> Cys-Gly + L-Glutamate (R00494, EC 3.4.19.13). Catalysed by gamma-glutamyltranspeptidase / glutathione hydrolase: ggt (J0383_18915).
Cys-Gly <=> Glycine + L-Cysteine. Cys-Gly + H2O <=> L-Cysteine + Glycine (R00899, EC 3.4.11.2, 3.4.13.-). Catalysed by aminopeptidase N: J0383_09290, J0383_23370; dipeptidase D: J0383_03345.
Glutathione <=> (5-L-Glutamyl)-L-amino acid. Glutathione + L-Amino acid <=> Cys-Gly + (5-L-Glutamyl)-L-amino acid (R01262, EC 2.3.2.2). Catalysed by gamma-glutamyltranspeptidase / glutathione hydrolase: ggt.
R-S-Glutathione <=> R-S-Cysteinylglycine. R-S-Glutathione + H2O <=> R-S-Cysteinylglycine + L-Glutamate (R03916, EC 2.3.2.2). Catalysed by gamma-glutamyltranspeptidase / glutathione hydrolase: ggt.
R-S-Cysteinylglycine <=> S-Substituted L-cysteine. R-S-Cysteinylglycine + H2O <=> S-Substituted L-cysteine + Glycine (R04951, EC 3.4.11.2, 3.4.13.-). Catalysed by aminopeptidase N: J0383_09290, J0383_23370; dipeptidase D: J0383_03345.
Glutathione disulfide <=> Glutathione. Hydrogen peroxide + 2 Glutathione <=> Glutathione disulfide + 2 H2O (R00274, EC 1.11.1.9). Catalysed by glutathione peroxidase: J0383_22605.
L-Fucono-1,5-lactone <=> L-Fuconate. L-Fucono-1,5-lactone + H2O <=> L-Fuconate (R10689, EC 3.1.1.120). Catalysed by L-fucono-1,5-lactonase: J0383_20915.
Nitroalkane <=> Nitrite. Ethylnitronate + Oxygen + Reduced FMN <=> Acetaldehyde + Nitrite + FMN + H2O (R00025, EC 1.13.12.16). Catalysed by nitronate monooxygenase: J0383_21355.
Peptide <=> L-Proline. Peptide + H2O <=> L-Proline + Peptide (R00135, EC 3.4.11.5). Catalysed by proline iminopeptidase: J0383_05605, J0383_13080.
Pyridoxal <=> Pyridoxal phosphate. Pyridoxal phosphate + H2O <=> Pyridoxal + Orthophosphate (R00173, EC 3.1.3.74). Catalysed by sugar-phosphatase / pyridoxal phosphatase: J0383_22230.
4-Hydroxy-2-oxoglutarate <=> Glyoxylate. 4-Hydroxy-2-oxoglutarate <=> Pyruvate + Glyoxylate (R00470, EC 4.1.3.42). Catalysed by 2-dehydro-3-deoxyphosphogluconate aldolase / (4S)-4-hydroxy-2-oxoglutarate aldolase: J0383_12800, J0383_20345.
L-Asparagine <=> L-Aspartate. L-Asparagine + H2O <=> L-Aspartate + Ammonia (R00485, EC 3.5.1.1). Catalysed by L-asparaginase: J0383_09690.
L-Asparagine <=> L-Aspartate. ATP + L-Aspartate + L-Glutamine + H2O <=> AMP + Diphosphate + L-Asparagine + L-Glutamate (R00578, EC 6.3.5.4). Catalysed by asparagine synthase (glutamine-hydrolysing): asnB (J0383_03995), asnB (J0383_04000).
ITP <=> IMP. ITP + H2O <=> IMP + Diphosphate (R00720, EC 3.6.1.66). Catalysed by XTP/dITP diphosphohydrolase: J0383_03330.
ITP <=> IDP. ATP + IDP <=> ADP + ITP (R00722, EC 2.7.4.6). Catalysed by nucleoside-diphosphate kinase: J0383_16365.
Sucrose 6'-phosphate <=> UDP-glucose. UDP-glucose + D-Fructose 6-phosphate <=> UDP + Sucrose 6'-phosphate (R00766, EC 2.4.1.14). Catalysed by sucrose-phosphate synthase: J0383_21685.
Dolichyl phosphate D-mannose <=> GDP-mannose + Dolichyl phosphate. GDP-mannose + Dolichyl phosphate <=> GDP + Dolichyl phosphate D-mannose (R01009, EC 2.4.1.83). Catalysed by dolichol-phosphate mannosyltransferase: J0383_13250.
O-Acetyl-L-homoserine <=> L-Homocysteine. O-Acetyl-L-homoserine + Hydrogen sulfide <=> L-Homocysteine + Acetate (R01287, EC 2.5.1.49). Catalysed by O-acetylhomoserine (thiol)-lyase: J0383_08450.
2-Oxosuccinamate <=> Oxaloacetate. 2-Oxosuccinamate + H2O <=> Oxaloacetate + Ammonia (R00348, EC 3.5.1.3). Catalysed by omega-amidase: J0383_12830.
1,4-beta-D-Xylan <=> D-Xylose. D-Xylose + 1,4-beta-D-Xylan <=> 1,4-beta-D-Xylan + H2O (R01433, EC 3.2.1.37). Catalysed by xylan 1,4-beta-xylosidase: J0383_05055, J0383_12285, J0383_23565.
D-Xylose <=> D-Xylulose (R01432, EC 5.3.1.5). Catalysed by xylose isomerase: xylA.
Cob(I)alamin <=> Cobamide coenzyme. ATP + Cob(I)alamin <=> Triphosphate + Cobamide coenzyme (R01492, EC 2.5.1.17). Catalysed by cob(I)alamin adenosyltransferase: J0383_16225.
Deoxycytidine <=> dCMP. dCMP + H2O <=> Deoxycytidine + Orthophosphate (R01664, EC 3.1.3.5). Catalysed by 5'-nucleotidase: J0383_01565; 5'/3'-nucleotidase: surE.
Deoxycytidine <=> dCMP. ATP + Deoxycytidine <=> ADP + dCMP (R01666, EC 2.7.1.74). Catalysed by deoxyadenosine/deoxycytidine kinase: J0383_08495.
Pyridoxal <=> Pyridoxamine. Pyridoxamine + H2O + Oxygen <=> Pyridoxal + Ammonia + Hydrogen peroxide (R01710, EC 1.4.3.5). Catalysed by pyridoxamine 5'-phosphate oxidase: pdxH.
Pyridoxal <=> Pyridoxine. Pyridoxine + Oxygen <=> Pyridoxal + Hydrogen peroxide (R01711, EC 1.4.3.5). Catalysed by pyridoxamine 5'-phosphate oxidase: pdxH.
O-Acetyl-L-homoserine <=> L-Homocysteine. O-Acetyl-L-homoserine + Thiosulfate + Thioredoxin + H+ <=> L-Homocysteine + Sulfite + Thioredoxin disulfide + Acetate (R02026). Catalysed by O-acetylhomoserine (thiol)-lyase: J0383_08450.
Imidazole-4-acetaldehyde <=> Imidazole-4-acetate. Imidazole-4-acetaldehyde + NAD+ + H2O <=> Imidazole-4-acetate + NADH + H+ (R04065, EC 1.2.1.3). Catalysed by aldehyde dehydrogenase (NAD+): J0383_07465, J0383_17730.
Nicotinamide-beta-riboside <=> Nicotinamide D-ribonucleotide. Nicotinamide D-ribonucleotide + H2O <=> Nicotinamide-beta-riboside + Orthophosphate (R02323, EC 3.1.3.5). Catalysed by 5'-nucleotidase: J0383_01565; 5'/3'-nucleotidase: surE.
Nicotinamide D-ribonucleotide <=> NAD+. ATP + Nicotinamide D-ribonucleotide <=> Diphosphate + NAD+ (R00137, EC 2.7.7.18). Catalysed by nicotinate-nucleotide adenylyltransferase: J0383_12420.
Nicotinamide D-ribonucleotide <=> Nicotinamide. Nicotinamide D-ribonucleotide + Diphosphate <=> Nicotinamide + 5-Phospho-alpha-D-ribose 1-diphosphate (R01271, EC 2.4.2.12). Catalysed by nicotinamide phosphoribosyltransferase: J0383_12415.
Nicotinamide D-ribonucleotide <=> Nicotinate D-ribonucleotide. Nicotinamide D-ribonucleotide + H2O <=> Nicotinate D-ribonucleotide + Ammonia (R02322, EC 3.5.1.42). Catalysed by nicotinamide-nucleotide amidase: J0383_20800.
L-Rhamnose <=> L-Rhamnulose (R02437, EC 5.3.1.14). Catalysed by L-rhamnose isomerase / sugar isomerase: J0383_20515.
Deoxycytidine <=> Deoxyuridine. Deoxycytidine + H2O <=> Deoxyuridine + Ammonia (R02485, EC 3.5.4.5). Catalysed by cytidine deaminase: cdd.
Deoxyuridine <=> dUMP. ATP + Deoxyuridine <=> ADP + dUMP (R02099, EC 2.7.1.21). Catalysed by thymidine kinase: J0383_13110.
Deoxyuridine <=> dUMP. dUMP + H2O <=> Deoxyuridine + Orthophosphate (R02102, EC 3.1.3.5). Catalysed by 5'-nucleotidase: J0383_01565; 5'/3'-nucleotidase: surE.
Deoxyuridine <=> Uracil. Deoxyuridine + Orthophosphate <=> Uracil + 2-Deoxy-D-ribose 1-phosphate (R02484, EC 2.4.2.3). Catalysed by uridine phosphorylase: J0383_22925.
beta-D-Fructose 6-phosphate <=> alpha-D-Glucose 6-phosphate. alpha-D-Glucose 6-phosphate <=> beta-D-Fructose 6-phosphate (R02740, EC 5.3.1.9). Catalysed by glucose-6-phosphate isomerase: pgi.
2-Deoxy-D-ribose 5-phosphate <=> D-Glyceraldehyde 3-phosphate. 2-Deoxy-D-ribose 5-phosphate <=> D-Glyceraldehyde 3-phosphate + Acetaldehyde (R01066, EC 4.1.2.4). Catalysed by deoxyribose-phosphate aldolase: deoC (J0383_07310).
3-Oxoacyl-[acyl-carrier protein] <=> (3R)-3-Hydroxyacyl-[acyl-carrier protein]. (3R)-3-Hydroxyacyl-[acyl-carrier protein] + NADP+ <=> 3-Oxoacyl-[acyl-carrier protein] + NADPH + H+ (R02767, EC 1.1.1.100). Catalysed by 3-oxoacyl-[acyl-carrier protein] reductase: J0383_00050, J0383_05085, fabG.
(3R)-3-Hydroxyacyl-[acyl-carrier protein] <=> trans-2,3-Dehydroacyl-[acyl-carrier protein]. (3R)-3-Hydroxyacyl-[acyl-carrier protein] <=> trans-2,3-Dehydroacyl-[acyl-carrier protein] + H2O (R10208, EC 4.2.1.59). Catalysed by 3-hydroxyacyl-[acyl-carrier-protein] dehydratase: J0383_10795, J0383_17840, J0383_21815; UDP-3-O-[3-hydroxymyristoyl] N-acetylglucosamine deacetylase / 3-hydroxyacyl-[acyl-carrier-protein] dehydratase: J0383_23255.
UDP-N-acetylmuramoyl-L-alanine <=> UDP-N-acetylmuramoyl-L-alanyl-D-glutamate. ATP + UDP-N-acetylmuramoyl-L-alanine + D-Glutamate <=> ADP + Orthophosphate + UDP-N-acetylmuramoyl-L-alanyl-D-glutamate (R02783, EC 6.3.2.9). Catalysed by UDP-N-acetylmuramoylalanine--D-glutamate ligase: murD (J0383_06565).
UDP-N-acetylmuramoyl-L-alanyl-gamma-D-glutamyl-L-lysine <=> UDPMurNAc(oyl-L-Ala-D-gamma-Glu-L-Lys-D-Ala-D-Ala). ATP + UDP-N-acetylmuramoyl-L-alanyl-gamma-D-glutamyl-L-lysine + D-Alanyl-D-alanine <=> ADP + Orthophosphate + UDPMurNAc(oyl-L-Ala-D-gamma-Glu-L-Lys-D-Ala-D-Ala) (R04573, EC 6.3.2.10). Catalysed by Alr-MurF fusion protein: J0383_09440; UDP-N-acetylmuramoyl-tripeptide--D-alanyl-D-alanine ligase: J0383_08100.
UDPMurNAc(oyl-L-Ala-D-gamma-Glu-L-Lys-D-Ala-D-Ala) <=> MurAc(oyl-L-Ala-D-gamma-Glu-L-Lys-D-Ala-D-Ala)-diphospho-undecaprenol. UDPMurNAc(oyl-L-Ala-D-gamma-Glu-L-Lys-D-Ala-D-Ala) + di-trans,poly-cis-Undecaprenyl phosphate <=> UMP + MurAc(oyl-L-Ala-D-gamma-Glu-L-Lys-D-Ala-D-Ala)-diphospho-undecaprenol (R05629, EC 2.7.8.13). Catalysed by phospho-N-acetylmuramoyl-pentapeptide-transferase: J0383_06575.
MurAc(oyl-L-Ala-D-gamma-Glu-L-Lys-D-Ala-D-Ala)-diphospho-undecaprenol <=> Undecaprenyl-diphospho-N-acetylmuramoyl-(N-acetylglucosamine)-L-alanyl-gamma-D-glutamyl-L-lysyl-D-alanyl-D-alanine. MurAc(oyl-L-Ala-D-gamma-Glu-L-Lys-D-Ala-D-Ala)-diphospho-undecaprenol + UDP-N-acetyl-alpha-D-glucosamine <=> Undecaprenyl-diphospho-N-acetylmuramoyl-(N-acetylglucosamine)-L-alanyl-gamma-D-glutamyl-L-lysyl-D-alanyl-D-alanine + UDP (R05662, EC 2.4.1.227). Catalysed by UDP-N-acetylglucosamine--N-acetylmuramyl-(pentapeptide) pyrophosphoryl-undecaprenol N-acetylglucosamine transferase: murG.
XTP <=> Xanthosine 5'-phosphate. XTP + H2O <=> Xanthosine 5'-phosphate + Diphosphate (R02720, EC 3.6.1.66). Catalysed by XTP/dITP diphosphohydrolase: J0383_03330.
Pantetheine <=> Pantetheine 4'-phosphate. ATP + Pantetheine <=> ADP + Pantetheine 4'-phosphate (R02971, EC 2.7.1.33). Catalysed by type III pantothenate kinase: J0383_08855.
Leukotriene B4 <=> Leukotriene A4. Leukotriene A4 + H2O <=> Leukotriene B4 (R03057, EC 3.3.2.6). Catalysed by leukotriene-A4 hydrolase: J0383_08135.
UDP-N-acetylmuramoyl-L-alanine <=> UDP-N-acetylmuramate. ATP + UDP-N-acetylmuramate + L-Alanine <=> ADP + Orthophosphate + UDP-N-acetylmuramoyl-L-alanine (R03193, EC 6.3.2.8). Catalysed by UDP-N-acetylmuramate--alanine ligase: J0383_06545.
4-Trimethylammoniobutanal <=> 4-Trimethylammoniobutanoate. 4-Trimethylammoniobutanal + NAD+ + H2O <=> 4-Trimethylammoniobutanoate + NADH + H+ (R03283, EC 1.2.1.3). Catalysed by aldehyde dehydrogenase (NAD+): J0383_07465, J0383_17730.
3'-AMP <=> Adenosine. 3'-AMP + H2O <=> Adenosine + Orthophosphate (R01562, EC 3.1.3.6). Catalysed by 5'/3'-nucleotidase: surE.
3'-UMP <=> Uridine. 3'-UMP + H2O <=> Uridine + Orthophosphate (R01877, EC 3.1.3.6). Catalysed by 5'/3'-nucleotidase: surE.
Carbamate <=> Carbamoyl phosphate. ATP + Carbamate <=> ADP + Carbamoyl phosphate (R01395, EC 6.3.5.5). Catalysed by carbamoyl-phosphate synthase large subunit: carB; carbamoyl-phosphate synthase small subunit: carA.
D-Allose 6-phosphate <=> D-Allulose 6-phosphate (R09030, EC 5.3.1.6). Catalysed by ribose 5-phosphate isomerase B: rpiB.
L-Selenocysteine <=> L-Alanine + Hydrogen selenide. L-Selenocysteine + Reduced acceptor <=> Hydrogen selenide + L-Alanine + Acceptor (R03599, EC 4.4.1.16). Catalysed by cysteine desulfurase / selenocysteine lyase: J0383_10260, J0383_18070.
Glutaminyl-tRNA <=> L-Glutamine. ATP + L-Glutamine + tRNA(Gln) <=> AMP + Diphosphate + Glutaminyl-tRNA (R03652, EC 6.1.1.18). Catalysed by glutaminyl-tRNA synthetase: J0383_11165.
Phylloquinone <=> Phylloquinol. Phylloquinone + NADH + H+ <=> Phylloquinol + NAD+ (R03816, EC 1.6.5.2). Catalysed by NAD(P)H dehydrogenase (quinone): J0383_18690, J0383_22060.
3'-CMP <=> Cytidine. 3'-CMP + H2O <=> Cytidine + Orthophosphate (R02370, EC 3.1.3.6). Catalysed by 5'/3'-nucleotidase: surE.
Globoside <=> alpha-D-Galactosyl-(1->4)-beta-D-galactosyl-(1->4)-beta-D-glucosyl-(1<->1)-ceramide. alpha-D-Galactosyl-(1->4)-beta-D-galactosyl-(1->4)-beta-D-glucosyl-(1<->1)-ceramide + N-Acetyl-D-galactosamine <=> Globoside + H2O (R04184, EC 3.2.1.52). Catalysed by hexosaminidase: J0383_05380, J0383_12780, J0383_18580.
alpha-D-Galactosyl-(1->4)-beta-D-galactosyl-(1->4)-beta-D-glucosyl-(1<->1)-ceramide <=> Lactosylceramide. alpha-D-Galactosyl-(1->4)-beta-D-galactosyl-(1->4)-beta-D-glucosyl-(1<->1)-ceramide + H2O <=> D-Galactose + Lactosylceramide (R03618, EC 3.2.1.22). Catalysed by alpha-galactosidase: J0383_16510.
N-Acetyl-D-galactosaminyl-(N-acetylneuraminyl)-D-galactosyl-D-glucosylceramide <=> GM3. N-Acetyl-D-galactosaminyl-(N-acetylneuraminyl)-D-galactosyl-D-glucosylceramide + H2O <=> GM3 + N-Acetyl-D-galactosamine (R04586, EC 3.2.1.52). Catalysed by hexosaminidase: J0383_05380, J0383_12780, J0383_18580.
5-Hydroxyindoleacetaldehyde <=> 5-Hydroxyindoleacetate. 5-Hydroxyindoleacetaldehyde + NAD+ + H2O <=> 5-Hydroxyindoleacetate + H+ + NADH (R04903, EC 1.2.1.3). Catalysed by aldehyde dehydrogenase (NAD+): J0383_07465, J0383_17730.
L-Selenocystathionine <=> Selenohomocysteine. L-Selenocystathionine + H2O <=> Selenohomocysteine + Ammonia + Pyruvate (R04941, EC 4.4.1.13). Catalysed by cysteine-S-conjugate beta-lyase: J0383_12600.
Selenohomocysteine <=> L-Selenomethionine. Selenohomocysteine + 5-Methyltetrahydropteroyltri-L-glutamate <=> L-Selenomethionine + Tetrahydropteroyltri-L-glutamate (R09365, EC 2.1.1.13, 2.1.1.14). Catalysed by 5-methyltetrahydrofolate--homocysteine methyltransferase: metH, J0383_08360; 5-methyltetrahydropteroyltriglutamate--homocysteine methyltransferase: metE.
L-Selenomethionine <=> Methaneselenol. L-Selenomethionine + H2O <=> Methaneselenol + Ammonia + 2-Oxobutanoate (R04770, EC 4.4.1.11). Catalysed by methionine-gamma-lyase: J0383_04575.
L-Selenomethionine <=> Selenomethionyl-tRNA(Met). ATP + L-Selenomethionine + tRNA(Met) <=> AMP + Diphosphate + Selenomethionyl-tRNA(Met) (R04773, EC 6.1.1.10). Catalysed by methionyl-tRNA synthetase: metG (J0383_11855).
D-Urobilinogen <=> Bilirubin beta-diglucuronide. Bilirubin beta-diglucuronide + 2 H2O + 3 Reduced acceptor <=> D-Urobilinogen + 2 D-Glucuronate + 3 Acceptor (R04979, EC 3.2.1.31). Catalysed by beta-glucuronidase: J0383_05115, J0383_20650.
GA2 <=> Lactosylceramide. GA2 + H2O <=> Lactosylceramide + N-Acetyl-D-galactosamine (R03492, EC 3.2.1.52). Catalysed by hexosaminidase: J0383_05380, J0383_12780, J0383_18580.
Guanosine 3'-phosphate <=> Guanosine. Guanosine 3'-phosphate + H2O <=> Guanosine + Orthophosphate (R02148, EC 3.1.3.6). Catalysed by 5'/3'-nucleotidase: surE.
trans-3-Chloroacrylic acid <=> trans-3-Chloroallyl aldehyde. trans-3-Chloroallyl aldehyde + H2O <=> trans-3-Chloroacrylic acid + 2 H+ (R05237, EC 1.2.1.3). Catalysed by aldehyde dehydrogenase (NAD+): J0383_07465, J0383_17730.
cis-3-Chloroacrylic acid <=> cis-3-Chloroallyl aldehyde. cis-3-Chloroallyl aldehyde + H2O <=> cis-3-Chloroacrylic acid + 2 H+ (R05238, EC 1.2.1.3). Catalysed by aldehyde dehydrogenase (NAD+): J0383_07465, J0383_17730.
Chloroacetic acid <=> Chloroacetaldehyde. Chloroacetaldehyde + NAD+ + H2O <=> Chloroacetic acid + NADH + H+ (R05286, EC 1.2.1.3). Catalysed by aldehyde dehydrogenase (NAD+): J0383_07465, J0383_17730.
L-Allothreonine <=> Glycine. L-Allothreonine <=> Glycine + Acetaldehyde (R06171, EC 4.1.2.48). Catalysed by threonine aldolase: J0383_02620.
Linamarin <=> Acetone cyanohydrin. Linamarin + H2O <=> Acetone cyanohydrin + beta-D-Glucose (R10040, EC 3.2.1.21). Catalysed by beta-glucosidase: J0383_01185, bglX, J0383_05025, J0383_05080, J0383_05365, J0383_08040, J0383_12290, J0383_17175, J0383_23570; beta-glucosidase: J0383_16940.
(S)-2-Aminobutanoate <=> 2-Oxobutanoate. (S)-2-Aminobutanoate + 2-Oxoglutarate <=> 2-Oxobutanoate + L-Glutamate (R10991, EC 2.6.1.42). Catalysed by branched-chain amino acid aminotransferase: J0383_15280, J0383_17310.
H. pylori KDO2-lipid IVA <=> Stearoyl-KDO2-lipid IVA. Octadecanoyl-[acyl-carrier protein] + H. pylori KDO2-lipid IVA <=> Stearoyl-KDO2-lipid IVA + Acyl-carrier protein (R12193, EC 2.3.1.-). Catalysed by Kdo2-lipid IVA lauroyltransferase/acyltransferase: J0383_18935.
Daidzin <=> Daidzein. Daidzin + H2O <=> Daidzein + beta-D-Glucose (R13051, EC 3.2.1.21). Catalysed by beta-glucosidase: J0383_01185, bglX, J0383_05025, J0383_05080, J0383_05365, J0383_08040, J0383_12290, J0383_17175, J0383_23570; beta-glucosidase: J0383_16940.
beta-L-Fucopyranose <=> L-Fucono-1,5-lactone. beta-L-Fucopyranose + NADP+ <=> L-Fucono-1,5-lactone + NADPH + H+ (R13105, EC 1.1.1.435). Catalysed by L-fucose dehydrogenase: J0383_20910.
Acyl-[acyl-carrier protein] + Malonyl-[acyl-carrier protein] <=> 3-Oxoacyl-[acyl-carrier protein] + CO2 + Acyl-carrier protein (R02768, EC 2.3.1.179, 2.3.1.41). Catalysed by 3-oxoacyl-[acyl-carrier-protein] synthase I: J0383_10680, J0383_10740, J0383_10760, J0383_21810; 3-oxoacyl-[acyl-carrier-protein] synthase II: fabF.

Other genes on the map:
J0383_02695: c-type cytochrome [K00406]
J0383_02700: CcoQ/FixQ family Cbb3-type cytochrome c oxidase assembly chaperone [K00407]
atpB (J0383_10915): F0F1 ATP synthase subunit [K02108]
atpE (J0383_10910): ATP synthase F0 subunit [K02110]
J0383_10895: F0F1 ATP synthase subunit alpha [K02111; EC 7.1.2.2, 7.2.2.1]
J0383_12105: F0F1 ATP synthase subunit beta [K02112; EC 7.1.2.2, 7.2.2.1]
atpH (J0383_10900): ATP synthase F1 subunit delta [K02113]
J0383_12110: F0F1 ATP synthase subunit epsilon [K02114]
atpG (J0383_10890): ATP synthase F1 subunit gamma [K02115]
J0383_07390: cbb3-type cytochrome c oxidase subunit I [K02274; EC 7.1.1.9]
J0383_07395: cytochrome c oxidase subunit II [K02275; EC 7.1.1.9]
J0383_07290: cytochrome c oxidase subunit 3 [K02276; EC 7.1.1.9]
J0383_07295: cytochrome c oxidase subunit 3 [K02276; EC 7.1.1.9]
nagB (J0383_03440): glucosamine-6-phosphate deaminase [K02564; EC 3.5.99.6]
nagB (J0383_05430): glucosamine-6-phosphate deaminase [K02564; EC 3.5.99.6]
nagB (J0383_18575): glucosamine-6-phosphate deaminase [K02564; EC 3.5.99.6]
nagB (J0383_19100): glucosamine-6-phosphate deaminase [K02564; EC 3.5.99.6]
J0383_06585: transpeptidase family protein [K03587; EC 3.4.16.4]
mtgA (J0383_12955): monofunctional biosynthetic peptidoglycan transglycosylase [K03814; EC 2.4.99.28]
J0383_23000: NAD(P)/FAD-dependent oxidoreductase [K03885; EC 1.6.5.9]
J0383_11685: transglycosylase domain-containing protein [K05366; EC 2.4.99.28, 3.4.16.4]
pbpC (J0383_08245): penicillin-binding protein 1C [K05367; EC 2.4.99.28]
mrdA (J0383_08625): penicillin-binding protein 2 [K05515; EC 3.4.16.4]
J0383_11475: c-type cytochrome [K08738]
ccoN (J0383_02705): cytochrome-c oxidase, cbb3-type subunit I [K15862; EC 7.1.1.9]
J0383_22015: L-rhamnose mutarotase [K29028; EC 5.1.3.29]

This pathway is Metabolic pathways - Flavobacterium endoglycinae.
KEGG pathway fen01100

Modules complete in this genome:
Lysine biosynthesis, DAP aminotransferase pathway, aspartate => lysine (M00527)
Valine/isoleucine biosynthesis, pyruvate => valine / 2-oxobutanoate => isoleucine (M00019)
Serine biosynthesis, glycerate-3P => serine (M00020)
Cysteine biosynthesis, serine => cysteine (M00021)
Tryptophan biosynthesis, chorismate => tryptophan (M00023)
C10-C20 isoprenoid biosynthesis, bacteria (M00364)
Histidine biosynthesis, PRPP => histidine (M00026)
Methionine degradation (M00035)
De novo purine biosynthesis, PRPP + glutamine => IMP (M00048)
Adenine ribonucleotide biosynthesis, IMP => ADP,ATP (M00049)
Guanine ribonucleotide biosynthesis, IMP => GDP,GTP (M00050)
Pyrimidine ribonucleotide biosynthesis, UMP => UDP/UTP,CDP/CTP (M00052)
Cytochrome c oxidase, cbb3-type (M00156)
Deoxyribonucleotide biosynthesis, ADP/GDP/CDP/UDP => dATP/dGTP/dCTP/dUTP (M00053)
beta-Oxidation, acyl-CoA synthesis (M00086)
CMP-KDO biosynthesis, ribulose-5P => CMP-KDO (M00063)
Histidine degradation, histidine => N-formiminoglutamate => glutamate (M00045)
NADH:quinone oxidoreductase, prokaryotes (M00144)
Citrate cycle, first carbon oxidation, oxaloacetate => 2-oxoglutarate (M00010)
Citrate cycle, second carbon oxidation, 2-oxoglutarate => oxaloacetate (M00011)
Glyoxylate cycle (M00012)
Glycolysis, core module involving three-carbon compounds (M00002)
Gluconeogenesis, oxaloacetate => fructose-6P (M00003)
Pentose phosphate pathway (Pentose phosphate cycle) (M00004)
PRPP biosynthesis, ribose-5P => PRPP (M00005)
Pentose phosphate pathway, oxidative phase, glucose-6P => ribulose-5P (M00006)
NAD biosynthesis, aspartate => quinolinate => NAD (M00115)
Pentose phosphate pathway, non-oxidative phase, fructose-6P => ribose-5P (M00007)
Citrate cycle (TCA cycle, Krebs cycle) (M00009)
Proline biosynthesis, glutamate => proline (M00015)
Threonine biosynthesis, aspartate => homoserine => threonine (M00018)
Coenzyme A biosynthesis, pantothenate => CoA (M00120)
Heme biosynthesis, plants and bacteria, glutamate => heme (M00121)
Lycopene biosynthesis, geranylgeranyl-PP => lycopene (M00097)
Assimilatory sulfate reduction, sulfate => H2S (M00176)
Isoleucine biosynthesis, pyruvate => 2-oxobutanoate (M00535)
Cytochrome c oxidase, prokaryotes (M00155)
Glycine cleavage system (M00621)
Galactose degradation, Leloir pathway, galactose => alpha-D-glucose-1P (M00632)
UDP-Gal biosynthesis, Gal => UDP-Gal (M00554)
Isoleucine biosynthesis, threonine => 2-oxobutanoate => isoleucine (M00570)
Galacturonate degradation, bacteria, galacturonate => pyruvate + glyceraldehyde-3P (M00631)
F-type ATPase, prokaryotes and chloroplasts (M00157)
Phosphate acetyltransferase-acetate kinase pathway, acetyl-CoA => acetate (M00579)
Leucine biosynthesis, 2-oxoisovalerate => 2-oxoisocaproate (M00432)
Fatty acid biosynthesis, initiation (M00082)
Fatty acid biosynthesis, elongation (M00083)
CAM (Crassulacean acid metabolism), dark (M00168)
Pyruvate oxidation, pyruvate => acetyl-CoA (M00307)
Phosphatidylethanolamine (PE) biosynthesis, PA => PS => PE (M00093)
dTDP-L-Rha biosynthesis, Glc-1P => dTDP-L-Rha (M00793)
Glycogen biosynthesis, glucose-1P => glycogen/starch (M00854)
Lipoic acid biosynthesis, plants and bacteria, octanoyl-ACP => dihydrolipoyl-E2/H (M00881)
UDP-L-FucNAc biosynthesis, UDP-GlcNAc => UDP-L-FucNAc (M00923)
Proline degradation, proline => glutamate (M00970)
Proline metabolism (M00972)
GDP-L-Fuc biosynthesis, GDP-Man => GDP-L-Fuc (M01016)
UDP-GalNAcA biosynthesis, UDP-GlcNAc => UDP-GalNAcA (M01036)
Zeaxanthin biosynthesis, lycopene => beta-carotene => zeaxanthin (M01045)
GDP-Man biosynthesis, Fru-6P => GDP-Man (M01000)

Related pathways:
Glycolysis / Gluconeogenesis; Citrate cycle (TCA cycle); Pentose phosphate pathway; Pentose and glucuronate interconversions; Fructose and mannose metabolism; Galactose metabolism; Ascorbate and aldarate metabolism; Fatty acid biosynthesis; Fatty acid degradation; Mycolic acid biosynthesis; Ubiquinone and other terpenoid-quinone biosynthesis; Oxidative phosphorylation; Arginine biosynthesis; Purine metabolism; Pyrimidine metabolism; Alanine, aspartate and glutamate metabolism; Glycine, serine and threonine metabolism; Monobactam biosynthesis; Cysteine and methionine metabolism; Valine, leucine and isoleucine degradation; Valine, leucine and isoleucine biosynthesis; Lysine biosynthesis; Lysine degradation; Arginine and proline metabolism; Carbapenem biosynthesis; Histidine metabolism; Tyrosine metabolism; Phenylalanine metabolism; Benzoate degradation; Tryptophan metabolism; Phenylalanine, tyrosine and tryptophan biosynthesis; Novobiocin biosynthesis; Phenazine biosynthesis; beta-Alanine metabolism; Taurine and hypotaurine metabolism; Phosphonate and phosphinate metabolism; Selenocompound metabolism; Cyanoamino acid metabolism; D-Amino acid metabolism; Glutathione metabolism; Starch and sucrose metabolism; Other glycan degradation; Amino sugar and nucleotide sugar metabolism; Streptomycin biosynthesis; Polyketide sugar unit biosynthesis; Acarbose and validamycin biosynthesis; Lipopolysaccharide biosynthesis; O-Antigen nucleotide sugar biosynthesis; Exopolysaccharide biosynthesis; Peptidoglycan biosynthesis; Teichoic acid biosynthesis; Glycerolipid metabolism; Inositol phosphate metabolism; Glycerophospholipid metabolism; Ether lipid metabolism; Arachidonic acid metabolism; Linoleic acid metabolism; alpha-Linolenic acid metabolism; Sphingolipid metabolism; Pyruvate metabolism; Chloroalkane and chloroalkene degradation; Glyoxylate and dicarboxylate metabolism; Propanoate metabolism; Styrene degradation; Butanoate metabolism; C5-Branched dibasic acid metabolism; One carbon pool by folate; Methane metabolism; Carbon fixation by Calvin cycle; Other carbon fixation pathways; Thiamine metabolism; Riboflavin metabolism; Vitamin B6 metabolism; Nicotinate and nicotinamide metabolism; Pantothenate and CoA biosynthesis; Biotin metabolism; Lipoic acid metabolism; Folate biosynthesis; Porphyrin metabolism; Terpenoid backbone biosynthesis; Carotenoid biosynthesis; Pinene, camphor and geraniol degradation; Nitrogen metabolism; Sulfur metabolism; Degradation of flavonoids; Biosynthesis of various plant secondary metabolites; Biosynthesis of unsaturated fatty acids
